Cardiolipin Biosynthesis CL(i-12:0/22:0/25:0/25:0) (PW345495)

Organism: Mus musculus
Category: Metabolic
Propagated by homology from PW255099

Description:
Cardiolipin (CL) is an important component of the inner mitochondrial membrane where it constitutes about 20% of the total lipid composition. It is essential for the optimal function of numerous enzymes that are involved in mitochondrial energy metabolism (Wikipedia). Cardiolipin biosynthesis occurs mainly in the mitochondria, but there also exists an alternative synthesis route for CDP-diacylglycerol that takes place in the endoplasmic reticulum. This second route may supplement this pathway. All membrane-localized enzymes are coloured dark green in the image. First, dihydroxyacetone phosphate (or glycerone phosphate) from glycolysis is used by the cytosolic enzyme glycerol-3-phosphate dehydrogenase [NAD(+)] to synthesize sn-glycerol 3-phosphate. Second, the mitochondrial outer membrane enzyme glycerol-3-phosphate acyltransferase esterifies an acyl-group to the sn-1 position of sn-glycerol 3-phosphate to form 1-acyl-sn-glycerol 3-phosphate (lysophosphatidic acid or LPA). Third, the enzyme 1-acyl-sn-glycerol-3-phosphate acyltransferase converts LPA into phosphatidic acid (PA or 1,2-diacyl-sn-glycerol 3-phosphate) by esterifying an acyl-group to the sn-2 position of the glycerol backbone. PA is then transferred to the inner mitochondrial membrane to continue cardiolipin synthesis. Fourth, magnesium-dependent phosphatidate cytidylyltransferase catalyzes the conversion of PA into CDP-diacylglycerol. Fifth, CDP-diacylglycerol--glycerol-3-phosphate 3-phosphatidyltransferase synthesizes phosphatidylglycerophosphate (PGP). Sixth, phosphatidylglycerophosphatase and protein-tyrosine phosphatase dephosphorylates PGP to form phosphatidylglycerol (PG). Last, cardiolipin synthase catalyzes the synthesis of cardiolipin by transferring a phosphatidyl group from a second CDP-diacylglycerol to PG. It requires a divalent metal cation cofactor.

Reactions among these elements:
1. Dihydroxyacetone phosphate + NADH => Glycerol 3-phosphate + NAD; catalysed by Glycerol-3-phosphate dehydrogenase [NAD(+)], cytoplasmic (Gpd1)
2. Isododecanoyl-CoA + Glycerol 3-phosphate => Coenzyme A + LysoPA(i-12:0/0:0); catalysed by Glycerol-3-phosphate acyltransferase

Proteins:
Glycerol-3-phosphate dehydrogenase [NAD(+)], cytoplasmic (Gpd1, P13707); Glycerol-3-phosphate dehydrogenase [NAD(+)], cytoplasmic (Gpd1, Q5DTS5); 1-Acyl-sn-glycerol-3-phosphate acyltransferase epsilon (Agpat5, Q9D1E8); 1-acyl-sn-glycerol-3-phosphate acyltransferase epsilon (Agpat5, Q8CGN6); Phosphatidate cytidylyltransferase 2 (Cds2, Q99L43); Phosphatidate cytidylyltransferase 2 (Cds2, Q6NSU1); CDP-diacylglycerol--glycerol-3-phosphate 3-phosphatidyltransferase, mitochondrial (Pgs1, Q8BHF7); CDP-diacylglycerol--glycerol-3-phosphate 3-phosphatidyltransferase, mitochondrial (Pgs1, Q8R4R7); Phosphatidylglycerophosphatase and protein-tyrosine phosphatase 1 (Ptpmt1, Q66GT5); Phosphatidylglycerophosphatase and protein-tyrosine phosphatase 1 (Ptpmt1, Q9D622); Glycerol-3-phosphate acyltransferase; Cardiolipin synthase

Genes in the diagram:
Gpam, Crls1

Metabolites:
CDP-DG(25:0/25:0); Coenzyme A; Cytidine monophosphate; Cytidine triphosphate; Dihydroxyacetone phosphate; Docosanoyl-CoA; Glycerol 3-phosphate; Hydrogen Ion; Isododecanoyl-CoA; LysoPA(i-12:0/0:0); NAD; NADH; PG(16:0/16:0); Phosphate; Pyrophosphate; Water